Transport in Lacticaseibacillus paracasei ATCC 334
Subsystem of KBase model GCF_000014525.1, a genome-scale metabolic model of Lacticaseibacillus paracasei ATCC 334. It holds 59 reactions and 62 genes.
The model file names no subsystems; reactions are grouped by the subsystem or pathway that their identifiers have in BiGG, VMH, KEGG or MetaCyc, so a group may be only a fragment of its pathway.

1. L-methionine R-oxide transport via ABC system
   H2O [cytosol] + ATP [cytosol] + L-methionine R-oxide [extracellular space] => ADP [cytosol] + Phosphate [cytosol] + H+ [cytosol] + L-methionine R-oxide [cytosol]
   Genes: LSEI_1177 and LSEI_1179 and LSEI_0411

2. Lead (Pb+2) ABC transporter
   H2O [cytosol] + ATP [cytosol] + Pb [cytosol] => ADP [cytosol] + Phosphate [cytosol] + H+ [cytosol] + Pb [extracellular space]
   Genes: LSEI_0123 and LSEI_0070 and LSEI_2799 and LSEI_1743 and LSEI_A01 and LSEI_1744

3. glycine transport in/out via proton symport, EC 2.A.3.1.-
   Glycine [extracellular space] + H+ [extracellular space] <=> Glycine [cytosol] + H+ [cytosol]
   Genes: LSEI_1031

4. oligopeptide-transporting ATPase, EC 3.6.3.23, 3.A.1.5.-
   H2O [cytosol] + ATP [cytosol] + L-alanylglycine [extracellular space] => ADP [cytosol] + Phosphate [cytosol] + H+ [cytosol] + L-alanylglycine [cytosol]
   Genes: (LSEI_2061 and LSEI_1886 and LSEI_1611) or (LSEI_1609 and LSEI_2063 and LSEI_1889) or (LSEI_1887 and LSEI_2062 and LSEI_1612) or (LSEI_1207 and LSEI_2797 and LSEI_1608 and LSEI_2065 and LSEI_0175 and LSEI_1892)

5. Dipeptide transport via ABC system (ala-thr), EC 3.A.1.5.-
   H2O [cytosol] + ATP [cytosol] + ala-L-Thr-L [extracellular space] => ADP [cytosol] + Phosphate [cytosol] + H+ [cytosol] + ala-L-Thr-L [cytosol]
   Genes: (LSEI_2061 and LSEI_1886 and LSEI_1611) or (LSEI_1609 and LSEI_2063 and LSEI_1889) or (LSEI_1887 and LSEI_2062 and LSEI_1612) or (LSEI_1207 and LSEI_2797 and LSEI_1608 and LSEI_2065 and LSEI_0175 and LSEI_1892)

6. Dipeptide transport via ABC system (ala-glu), EC 3.A.1.5.-
   H2O [cytosol] + ATP [cytosol] + ala-L-glu-L [extracellular space] => ADP [cytosol] + Phosphate [cytosol] + H+ [cytosol] + ala-L-glu-L [cytosol]
   Genes: (LSEI_2061 and LSEI_1886 and LSEI_1611) or (LSEI_1609 and LSEI_2063 and LSEI_1889) or (LSEI_1887 and LSEI_2062 and LSEI_1612) or (LSEI_1207 and LSEI_2797 and LSEI_1608 and LSEI_2065 and LSEI_0175 and LSEI_1892)

7. salicin transport via PEP:Pyr PTS
   Phosphoenolpyruvate [cytosol] + Salicin [extracellular space] <=> Pyruvate [cytosol] + Salicin-6P [cytosol]
   Genes: LSEI_2192 and LSEI_1759 and LSEI_1105

8. Lactose transport via PEP:Pyr PTS
   Phosphoenolpyruvate [cytosol] + LACT [extracellular space] <=> Pyruvate [cytosol] + Lactose-6-phosphate [cytosol]
   Genes: LSEI_A05 or LSEI_A05

9. Branched chain amino acid:H+ symporter (Leucine)
   H+ [extracellular space] + L-Leucine [extracellular space] <=> H+ [cytosol] + L-Leucine [cytosol]
   Genes: LSEI_0604 and LSEI_0248

10. oligopeptide-transporting ATPase, EC 3.6.3.23, 3.A.1.5.-
   H2O [cytosol] + ATP [cytosol] + Cys-Gly [extracellular space] => ADP [cytosol] + Phosphate [cytosol] + H+ [cytosol] + Cys-Gly [cytosol]
   Genes: (LSEI_2061 and LSEI_1886 and LSEI_1611) or (LSEI_1609 and LSEI_2063 and LSEI_1889) or (LSEI_1887 and LSEI_2062 and LSEI_1612) or (LSEI_1207 and LSEI_2797 and LSEI_1608 and LSEI_2065 and LSEI_0175 and LSEI_1892)

11. Ammonia transport via diffusion
   NH3 [extracellular space] <=> NH3 [cytosol]
   Genes: LSEI_0653

12. hexanesulfonate transport via ABC system
   H2O [cytosol] + ATP [cytosol] + hexanesulfonate [extracellular space] => ADP [cytosol] + Phosphate [cytosol] + H+ [cytosol] + hexanesulfonate [cytosol]
   Genes: LSEI_2454 and LSEI_2453

13. oligopeptide-transporting ATPase, EC 3.6.3.23, 3.A.1.5.-
   H2O [cytosol] + ATP [cytosol] + Gly-Met [extracellular space] => ADP [cytosol] + Phosphate [cytosol] + H+ [cytosol] + Gly-Met [cytosol]
   Genes: (LSEI_2061 and LSEI_1886 and LSEI_1611) or (LSEI_1609 and LSEI_2063 and LSEI_1889) or (LSEI_1887 and LSEI_2062 and LSEI_1612) or (LSEI_1207 and LSEI_2797 and LSEI_1608 and LSEI_2065 and LSEI_0175 and LSEI_1892)

14. cytochrome oxidase bo3 (ubiquinol-8: 2.5 protons)
   0.5 O2 [cytosol] + 2.5 H+ [cytosol] + Ubiquinol-8 [cytosol] => H2O [cytosol] + 2.5 H+ [extracellular space] + Ubiquinone-8 [cytosol]
   Genes: (LSEI_2204 and LSEI_0012 and LSEI_2205) or (LSEI_2202 and LSEI_1897 and LSEI_2203)

15. Choline ABC transport
   H2O [cytosol] + ATP [cytosol] + Choline sulfate [extracellular space] => ADP [cytosol] + Phosphate [cytosol] + H+ [cytosol] + Choline sulfate [cytosol]
   Genes: LSEI_0063 and LSEI_0066 and LSEI_0065 and LSEI_0064

16. oligopeptide-transporting ATPase, EC 3.6.3.23, 3.A.1.5.-
   H2O [cytosol] + ATP [cytosol] + ala-L-asp-L [extracellular space] => ADP [cytosol] + Phosphate [cytosol] + H+ [cytosol] + ala-L-asp-L [cytosol]
   Genes: (LSEI_2061 and LSEI_1886 and LSEI_1611) or (LSEI_1609 and LSEI_2063 and LSEI_1889) or (LSEI_1887 and LSEI_2062 and LSEI_1612) or (LSEI_1207 and LSEI_2797 and LSEI_1608 and LSEI_2065 and LSEI_0175 and LSEI_1892)

17. Branched chain amino acid:H+ symporter (Isoleucine)
   H+ [extracellular space] + L-Isoleucine [extracellular space] <=> H+ [cytosol] + L-Isoleucine [cytosol]
   Genes: LSEI_0604 and LSEI_0248

18. Gly-Phe ABC transporters, EC 3.A.1.5.-
   H2O [cytosol] + ATP [cytosol] + Gly-Phe [extracellular space] => ADP [cytosol] + Phosphate [cytosol] + H+ [cytosol] + Gly-Phe [cytosol]
   Genes: (LSEI_2061 and LSEI_1886 and LSEI_1611) or (LSEI_1609 and LSEI_2063 and LSEI_1889) or (LSEI_1887 and LSEI_2062 and LSEI_1612) or (LSEI_1207 and LSEI_2797 and LSEI_1608 and LSEI_2065 and LSEI_0175 and LSEI_1892)

19. D-serine transport via proton symport, EC 2.A.3.1.-
   H+ [extracellular space] + D-Serine [extracellular space] <=> H+ [cytosol] + D-Serine [cytosol]
   Genes: LSEI_1031

20. SERt2, EC 2.A.42.-.-
   L-Serine [extracellular space] + H+ [extracellular space] <=> L-Serine [cytosol] + H+ [cytosol]
   Genes: LSEI_1031

21. Butyro-betaine ABC transport
   H2O [cytosol] + ATP [cytosol] + Butyro-betaine [extracellular space] => ADP [cytosol] + Phosphate [cytosol] + H+ [cytosol] + Butyro-betaine [cytosol]
   Genes: LSEI_2145

22. Gly-Cys ABC transporters, EC 3.A.1.5.-
   H2O [cytosol] + ATP [cytosol] + Gly-Cys [extracellular space] => ADP [cytosol] + Phosphate [cytosol] + H+ [cytosol] + Gly-Cys [cytosol]
   Genes: (LSEI_2061 and LSEI_1886 and LSEI_1611) or (LSEI_1609 and LSEI_2063 and LSEI_1889) or (LSEI_1887 and LSEI_2062 and LSEI_1612) or (LSEI_1207 and LSEI_2797 and LSEI_1608 and LSEI_2065 and LSEI_0175 and LSEI_1892)

23. Xanthine ion-coupled transport, EC 2.A.40.-.-
   H+ [extracellular space] + XAN [extracellular space] <=> H+ [cytosol] + XAN [cytosol]
   Genes: LSEI_1118

24. oligopeptide-transporting ATPase, EC 3.6.3.23, 3.A.1.5.-
   H2O [cytosol] + ATP [cytosol] + Gly-Gln [extracellular space] => ADP [cytosol] + Phosphate [cytosol] + H+ [cytosol] + Gly-Gln [cytosol]
   Genes: (LSEI_2061 and LSEI_1886 and LSEI_1611) or (LSEI_1609 and LSEI_2063 and LSEI_1889) or (LSEI_1887 and LSEI_2062 and LSEI_1612) or (LSEI_1207 and LSEI_2797 and LSEI_1608 and LSEI_2065 and LSEI_0175 and LSEI_1892)

25. D-alanine transport via proton symport, EC 2.A.3.1.-
   H+ [extracellular space] + D-Alanine [extracellular space] <=> H+ [cytosol] + D-Alanine [cytosol]
   Genes: LSEI_1031 or LSEI_1031

26. monosaccharide-transporting ATPase, EC 3.6.3.17
   H2O [cytosol] + ATP [cytosol] + Thyminose [extracellular space] => ADP [cytosol] + Phosphate [cytosol] + H+ [cytosol] + Thyminose [cytosol]
   Genes: LSEI_0308 and LSEI_0309 and LSEI_0307 and LSEI_0310

27. ZN2t4
   Zn2+ [cytosol] + H+ [extracellular space] + K+ [extracellular space] <=> Zn2+ [extracellular space] + H+ [cytosol] + K+ [cytosol]
   Genes: LSEI_2590

28. Gly-Try ABC transporters, EC 3.A.1.5.-
   H2O [cytosol] + ATP [cytosol] + Gly-Tyr [extracellular space] => ADP [cytosol] + Phosphate [cytosol] + H+ [cytosol] + Gly-Tyr [cytosol]
   Genes: (LSEI_2061 and LSEI_1886 and LSEI_1611) or (LSEI_1609 and LSEI_2063 and LSEI_1889) or (LSEI_1887 and LSEI_2062 and LSEI_1612) or (LSEI_1207 and LSEI_2797 and LSEI_1608 and LSEI_2065 and LSEI_0175 and LSEI_1892)

29. Proton sodium antiport
   H+ [cytosol] + Na+ [extracellular space] <=> H+ [extracellular space] + Na+ [cytosol]
   Genes: LSEI_0644 or LSEI_0644

30. cobalt transport in/out via permease (no H+)
   Co2+ [cytosol] <=> Co2+ [extracellular space]
   Genes: LSEI_0738 and LSEI_0340 and LSEI_0028

31. arsenobetaine transport in via ABC system
   H2O [cytosol] + ATP [cytosol] + ARSENOBETAINE [extracellular space] => ADP [cytosol] + Phosphate [cytosol] + H+ [cytosol] + ARSENOBETAINE [cytosol]
   Genes: LSEI_2145

32. L-methionine S-oxide transport via ABC system
   H2O [cytosol] + ATP [cytosol] + L-Methionine S-oxide [extracellular space] => ADP [cytosol] + Phosphate [cytosol] + H+ [cytosol] + L-Methionine S-oxide [cytosol]
   Genes: LSEI_1177 and LSEI_1179 and LSEI_0411

33. oligopeptide-transporting ATPase, EC 3.6.3.23, 3.A.1.5.-
   H2O [cytosol] + ATP [cytosol] + Ala-Leu [extracellular space] => ADP [cytosol] + Phosphate [cytosol] + H+ [cytosol] + Ala-Leu [cytosol]
   Genes: (LSEI_2061 and LSEI_1886 and LSEI_1611) or (LSEI_1609 and LSEI_2063 and LSEI_1889) or (LSEI_1887 and LSEI_2062 and LSEI_1612) or (LSEI_1207 and LSEI_2797 and LSEI_1608 and LSEI_2065 and LSEI_0175 and LSEI_1892)

34. nitrate-transporting ATPase, EC 3.6.3.26, 7.3.2.e
   H2O [cytosol] + ATP [cytosol] + Nitrate [extracellular space] => ADP [cytosol] + Phosphate [cytosol] + H+ [cytosol] + Nitrate [cytosol]
   Genes: LSEI_2450

35. cadminum transport out via antiport
   H+ [extracellular space] + K+ [extracellular space] + Cd2+ [cytosol] <=> H+ [cytosol] + K+ [cytosol] + Cd2+ [extracellular space]
   Genes: LSEI_2590

36. cysteate transport via ABC system
   H2O [cytosol] + ATP [cytosol] + L-Cysteate [extracellular space] => ADP [cytosol] + Phosphate [cytosol] + H+ [cytosol] + L-Cysteate [cytosol]
   Genes: LSEI_2454 and LSEI_2453

37. oligopeptide-transporting ATPase, EC 3.6.3.23
   H2O [cytosol] + ATP [cytosol] + gly-asp-L [extracellular space] => ADP [cytosol] + Phosphate [cytosol] + H+ [cytosol] + gly-asp-L [cytosol]
   Genes: (LSEI_2061 and LSEI_1886 and LSEI_1611) or (LSEI_1609 and LSEI_2063 and LSEI_1889) or (LSEI_1887 and LSEI_2062 and LSEI_1612) or (LSEI_1207 and LSEI_2797 and LSEI_1608 and LSEI_2065 and LSEI_0175 and LSEI_1892)

38. MOPS transport via ABC system
   H2O [cytosol] + ATP [cytosol] + MOPS [extracellular space] => ADP [cytosol] + Phosphate [cytosol] + H+ [cytosol] + MOPS [cytosol]
   Genes: LSEI_2454 and LSEI_2453

39. Dipeptide transport via ABC system (gly-pro-L), EC 3.A.1.5.-
   H2O [cytosol] + ATP [cytosol] + gly-pro-L [extracellular space] => ADP [cytosol] + Phosphate [cytosol] + H+ [cytosol] + gly-pro-L [cytosol]
   Genes: (LSEI_2061 and LSEI_1886 and LSEI_1611) or (LSEI_1609 and LSEI_2063 and LSEI_1889) or (LSEI_1887 and LSEI_2062 and LSEI_1612) or (LSEI_1207 and LSEI_2797 and LSEI_1608 and LSEI_2065 and LSEI_0175 and LSEI_1892)

40. D-ribose transport out via ABC system, EC 3.A.1.2.-
   H2O [cytosol] + ATP [cytosol] + D-Ribose [cytosol] => ADP [cytosol] + Phosphate [cytosol] + H+ [cytosol] + D-Ribose [extracellular space]
   Genes: LSEI_0309 and LSEI_0308 and LSEI_0307 and LSEI_0310

41. Gly-Leu ABC transporters, EC 3.A.1.5.-
   H2O [cytosol] + ATP [cytosol] + Gly-Leu [extracellular space] => ADP [cytosol] + Phosphate [cytosol] + H+ [cytosol] + Gly-Leu [cytosol]
   Genes: (LSEI_2061 and LSEI_1886 and LSEI_1611) or (LSEI_1609 and LSEI_2063 and LSEI_1889) or (LSEI_1887 and LSEI_2062 and LSEI_1612) or (LSEI_1207 and LSEI_2797 and LSEI_1608 and LSEI_2065 and LSEI_0175 and LSEI_1892)

42. Biotin ABC transporter
   H2O [cytosol] + ATP [cytosol] + BIOT [extracellular space] => ADP [cytosol] + Phosphate [cytosol] + H+ [cytosol] + BIOT [cytosol]
   Genes: LSEI_2218

43. ABC-type manganese permease complex, EC 3.6.3.35, 3.A.1.15.-, 7.2.2.c
   H2O [cytosol] + ATP [cytosol] + Mn2+ [extracellular space] => ADP [cytosol] + Phosphate [cytosol] + Mn2+ [cytosol] + H+ [cytosol]
   Genes: LSEI_2421 and LSEI_2423 and LSEI_2422

44. O2 transport via diffusion
   O2 [extracellular space] <=> O2 [cytosol]

45. Dipeptide transport via ABC system (gly-glu)
   H2O [cytosol] + ATP [cytosol] + gly-glu-L [extracellular space] => ADP [cytosol] + Phosphate [cytosol] + H+ [cytosol] + gly-glu-L [cytosol]
   Genes: (LSEI_2061 and LSEI_1886 and LSEI_1611) or (LSEI_1609 and LSEI_2063 and LSEI_1889) or (LSEI_1887 and LSEI_2062 and LSEI_1612) or (LSEI_1207 and LSEI_2797 and LSEI_1608 and LSEI_2065 and LSEI_0175 and LSEI_1892)

46. L-valine transport in via proton symport
   H+ [extracellular space] + L-Valine [extracellular space] <=> H+ [cytosol] + L-Valine [cytosol]
   Genes: LSEI_0604 and LSEI_0248

47. oligopeptide-transporting ATPase, EC 3.6.3.23, 3.A.1.5.-
   H2O [cytosol] + ATP [cytosol] + Ala-Gln [extracellular space] => ADP [cytosol] + Phosphate [cytosol] + H+ [cytosol] + Ala-Gln [cytosol]
   Genes: (LSEI_2061 and LSEI_1886 and LSEI_1611) or (LSEI_1609 and LSEI_2063 and LSEI_1889) or (LSEI_1887 and LSEI_2062 and LSEI_1612) or (LSEI_1207 and LSEI_2797 and LSEI_1608 and LSEI_2065 and LSEI_0175 and LSEI_1892)

48. Uracil permease, EC 2.A.40.-.-
   H+ [extracellular space] + Uracil [extracellular space] <=> H+ [cytosol] + Uracil [cytosol]
   Genes: LSEI_1456

49. Dipeptide transport via ABC system (met-ala), EC 3.A.1.5.-
   H2O [cytosol] + ATP [cytosol] + met-L-ala-L [extracellular space] => ADP [cytosol] + Phosphate [cytosol] + H+ [cytosol] + met-L-ala-L [cytosol]
   Genes: (LSEI_2061 and LSEI_1886 and LSEI_1611) or (LSEI_1609 and LSEI_2063 and LSEI_1889) or (LSEI_1887 and LSEI_2062 and LSEI_1612) or (LSEI_1207 and LSEI_2797 and LSEI_1608 and LSEI_2065 and LSEI_0175 and LSEI_1892)

50. Dipeptide transport via ABC system (gly-asn), EC 3.A.1.5.-
   H2O [cytosol] + ATP [cytosol] + gly-asn-L [extracellular space] => ADP [cytosol] + Phosphate [cytosol] + H+ [cytosol] + gly-asn-L [cytosol]
   Genes: (LSEI_2061 and LSEI_1886 and LSEI_1611) or (LSEI_1609 and LSEI_2063 and LSEI_1889) or (LSEI_1887 and LSEI_2062 and LSEI_1612) or (LSEI_1207 and LSEI_2797 and LSEI_1608 and LSEI_2065 and LSEI_0175 and LSEI_1892)

51. oligopeptide-transporting ATPase, EC 3.6.3.23, 3.A.1.5.-
   H2O [cytosol] + ATP [cytosol] + Ala-His [extracellular space] => ADP [cytosol] + Phosphate [cytosol] + H+ [cytosol] + Ala-His [cytosol]
   Genes: (LSEI_2061 and LSEI_1886 and LSEI_1611) or (LSEI_1609 and LSEI_2063 and LSEI_1889) or (LSEI_1887 and LSEI_2062 and LSEI_1612) or (LSEI_1207 and LSEI_2797 and LSEI_1608 and LSEI_2065 and LSEI_0175 and LSEI_1892)

52. Myo-inositol transporter 1
   H+ [extracellular space] + L-Inositol [extracellular space] <=> H+ [cytosol] + L-Inositol [cytosol]
   Genes: LSEI_1758

53. CO2 transporter via diffusion
   CO2 [extracellular space] <=> CO2 [cytosol]

54. sulfate transport in via proton symport, EC 2.A.53.-.-
   Sulfate [extracellular space] + H+ [extracellular space] => Sulfate [cytosol] + H+ [cytosol]

55. chlorideion transport out via diffusion
   Cl- [extracellular space] => Cl- [cytosol]

56. Copper transport via ABC system
   H2O [cytosol] + ATP [cytosol] + Cu2+ [extracellular space] => ADP [cytosol] + Phosphate [cytosol] + Cu2+ [cytosol] + H+ [cytosol]
   Genes: LSEI_0123 and LSEI_0070 and LSEI_2799 and LSEI_1743 and LSEI_A01 and LSEI_1744

57. Copper-transporting ATPase, EC 3.6.3.-, 3.6.3.4, 3.A.3.-.-
   H2O [cytosol] + ATP [cytosol] + Cu2+ [cytosol] => ADP [cytosol] + Phosphate [cytosol] + Cu2+ [extracellular space] + H+ [cytosol]
   Genes: LSEI_0123 and LSEI_0070 and LSEI_2799 and LSEI_1743 and LSEI_A01 and LSEI_1744

58. Mg2+-importing ATPase, EC 3.6.3.2, 7.2.2.m
   H2O [cytosol] + ATP [cytosol] + Mg [extracellular space] => ADP [cytosol] + Phosphate [cytosol] + H+ [cytosol] + Mg [cytosol]

59. magnesium transport in/out via permease (no H+), EC 1.A.35.-.-
   Mg [cytosol] <=> Mg [extracellular space]
   Genes: LSEI_0738 and LSEI_0028 and LSEI_0340